One subsystem of 2014_08_21_two_models (marichards/methanococcus), a genome-scale metabolic model of an organism or community that the file does not name: 3 reactions.
The model file names no subsystems; reactions are grouped by the subsystem or pathway that their identifiers have in BiGG, VMH, KEGG or MetaCyc, so a group may be only a fragment of its pathway.

1. UDP-N-acetylmuramate:L-alanine ligase (ADP-forming), EC 6.3.2.8
   L-Alanine + ATP + UDP-MurNAc → H + Phosphate + ADP + UDP-N-acetylmuramoyl-L-alanine  (cytosol)

2. UDP-N-acetylmuramoyl-L-alanine:D-glutamate ligase(ADP-forming), EC 6.3.2.9
   ATP + UDP-N-acetylmuramoyl-L-alanine + D-Glutamate → H + Phosphate + ADP + UDP-N-acetylmuramoyl-L-alanyl-D-glutamate  (cytosol)

3. L-Glutamate racemase, EC 5.1.1.3
   L-Glutamate → D-Glutamate  (cytosol)

Subsystem: D-Glutamine and D-glutamate metabolism